Model Exported from COBRA Toolbox (hongzhonglu/yeast_GEM_multi_omics_analysis): Pyrimidine metabolism
Organism: Saccharomyces cerevisiae S288C
35 reactions and 23 genes.

reaction | equation | compartment | EC | gene rule | PMID
r_0250: carbamoyl-phosphate synthase (glutamine-hydrolysing) | 2 ATP + bicarbonate + H2O + L-glutamine → 2 ADP + carbamoyl phosphate + 2 H+ + L-glutamate + phosphate | cytoplasm | - | URA2 [YJL130C] and CPA2 [YJR109C] and CPA1 [YOR303W] | -
r_0214: aspartate carbamoyltransferase | carbamoyl phosphate + L-aspartate → H+ + N-carbamoyl-L-aspartate + phosphate | cytoplasm | - | URA2 [YJL130C] | -
r_0349: dihydroorotase | (S)-dihydroorotate + H2O ⇌ H+ + N-carbamoyl-L-aspartate | cytoplasm | - | URA4 [YLR420W] | -
r_0326: dCMP deaminase | dCMP + H+ + H2O ⇌ ammonium + dUMP | cytoplasm | - | DCD1 [YHR144C] | -
r_1045: thymidylate synthase | 5,10-methylenetetrahydrofolate + dUMP → dihydrofolic acid + dTMP | cytoplasm | - | CDC21 [YOR074C] | -
r_1079: uridylate kinase (dUMP) | ATP + dUMP → ADP + dUDP | cytoplasm | - | URA6 [YKL024C] | -
r_1618: 5'-nucleotidase (dUMP) | dUMP + H2O → 2'-deoxyuridine + phosphate | cytoplasm | - | - | -
r_1734: deoxyuridine kinase (ATP:deoxyuridine) | 2'-deoxyuridine + ATP → ADP + dUMP + H+ | cytoplasm | - | - | -
r_0453: dihydoorotic acid dehydrogenase | (S)-dihydroorotate + fumarate → orotate + succinate | cytoplasm | - | URA1 [YKL216W] | -
r_0820: orotate phosphoribosyltransferase | diphosphate + orotidine 5'-(dihydrogen phosphate) ⇌ orotate + PRPP | cytoplasm | - | URA5 [YML106W] or URA10 [YMR271C] | -
r_1074: uracil phosphoribosyltransferase | PRPP + uracil → diphosphate + UMP | cytoplasm | - | FUR1 [YHR128W] | -
r_1072: UMP kinase | ATP + UMP → ADP + UDP | cytoplasm | - | URA6 [YKL024C] | -
r_0811: nucleoside-diphosphate kinase (ATP:UDP) | ATP + UDP → ADP + UTP | cytoplasm | - | YNK1 [YKL067W] | -
r_0307: CTP synthase (NH3) | ammonium + ATP + UTP → ADP + CTP + 2 H+ + phosphate | cytoplasm | - | URA7 [YBL039C] or URA8 [YJR103W] | -
r_0971: ribonucleoside-triphosphate reductase (CTP) | CTP + H+ + TRX1 → dCTP + H2O + TRX1 disulphide | cytoplasm | - | TRX2 [YGR209C] | -
r_0973: ribonucleoside-triphosphate reductase (UTP) | H+ + UTP + TRX1 → dUTP + H2O + TRX1 disulphide | cytoplasm | - | TRX2 [YGR209C] | -
r_0364: dUTP diphosphatase | dUTP + H2O → diphosphate + dUMP + H+ | cytoplasm | - | HAM1 [YJR069C] or DUT1 [YBR252W] | -
r_0821: orotidine-5'-phosphate decarboxylase | H+ + orotidine 5'-(dihydrogen phosphate) → carbon dioxide + UMP | cytoplasm | - | URA3 [YEL021W] | -
r_0977: ribonucleotide reductase | CDP + H+ + TRX1 → dCDP + H2O + TRX1 disulphide | cytoplasm | - | RNR1 [YER070W] or RNR4 [YGR180C] or RNR3 [YIL066C] or RNR2 [YJL026W] | -
r_1073: UMP kinase | ATP + UMP → ADP + UDP | cytoplasm | - | URA6 [YKL024C] | -
r_1080: uridylate kinase (dUMP) | ATP + dUMP → ADP + dUDP | cytoplasm | - | URA6 [YKL024C] | -
r_1690: CMP nucleosidase | CMP + H2O → cytosine + ribose-5-phosphate | cytoplasm | - | - | -
r_0318: cytosine deaminase | cytosine + H+ + H2O → ammonium + uracil | cytoplasm | - | FCY1 [YPR062W] | -
r_2031: pyrimidine-nucleoside phosphorylase (uracil) | phosphate + uridine ⇌ alpha-D-ribose 1-phosphate(2-) + uracil | cytoplasm | - | - | -
r_1703: cytidylate kinase (CMP) | ATP + CMP → ADP + CDP | cytoplasm | - | URA6 [YKL024C] | -
r_0795: nucleoside diphosphate kinase | ATP + CDP → ADP + CTP | cytoplasm | - | YNK1 [YKL067W] | -
r_0976: ribonucleotide reductase | CDP + H+ + TRX1 → dCDP + H2O + TRX1 disulphide | cytoplasm | - | RNR1 [YER070W] or RNR4 [YGR180C] or RNR3 [YIL066C] or RNR2 [YJL026W] | -
r_1704: cytidylate kinase (dCMP) | ATP + dCMP ⇌ ADP + dCDP | cytoplasm | - | URA6 [YKL024C] | -
r_4357: alkaline phosphatase | H2O + uridine 2'-phosphate → phosphate + uridine | cytoplasm | - | - | -
r_4359: Uridine 3'-monophosphate phosphohydrolase | H2O + 3'-UMP → phosphate + uridine | cytoplasm | - | - | -
r_4370: alkaline phosphatase | H2O + cytidine 2'-phosphate → cytidine + phosphate | cytoplasm | - | - | -
r_4413: deoxynucleotide 3'-phosphatase | H2O + thymidine 3'-monophosphate → phosphate + thymidine | cytoplasm | - | - | -
r_2074: thymidine kinase (ATP:thymidine) | ATP + thymidine → ADP + dTMP + H+ | cytoplasm | - | - | -
r_4436: nucleotide-specific phosphatase (thymidine 5'-monophosphate) | H2O + thymidine 5'-monophosphate → phosphate + thymidine | cytoplasm | - | - | -
r_4764: 5-methylcytosine deaminase | H+ + H2O + 5-methylcytosine → ammonium + thymine | cytoplasm | - | FCY1 [YPR062W] | -

Genes: URA2, CPA2, CPA1, URA7, URA8, FCY1, DCD1, URA4, HAM1, DUT1, URA1, YNK1, URA5, URA10, URA3, TRX2, RNR1, RNR4, RNR3, RNR2, CDC21, URA6, FUR1